A KEGG organism pathway
Organism: Mycobacterium sp. MS1601 (Prokaryotes > Bacteria > Actinomycetota > Mycobacterium)
Genes are placed on KEGG's reference pathway by orthology. The organism may not use every step.
Only part of this genome's gene assignments is listed here.

Reactions
* Adipate semialdehyde => Adipate. Adipate semialdehyde + NADP+ + H2O <=> Adipate + NADPH + H+ (R05099, EC 1.2.1.4). Catalysed by NADP-dependent aldehyde dehydrogenase: BVC93_03135, BVC93_12320, BVC93_32530.
* 5-Carboxy-2-pentenoyl-CoA => (3S)-3-Hydroxyadipyl-CoA. 5-Carboxy-2-pentenoyl-CoA + H2O <=> (3S)-3-Hydroxyadipyl-CoA (R06942, EC 4.2.1.17). Catalysed by enoyl-CoA hydratase: BVC93_00350, BVC93_17685, BVC93_20375, BVC93_28330, BVC93_32300; 3-hydroxyacyl-CoA dehydrogenase / enoyl-CoA hydratase / 3-hydroxybutyryl-CoA epimerase: BVC93_07700.
* (3S)-3-Hydroxyadipyl-CoA => 3-Oxoadipyl-CoA. (3S)-3-Hydroxyadipyl-CoA + NAD+ <=> 3-Oxoadipyl-CoA + NADH + H+ (R06941, EC 1.1.1.35). Catalysed by 3-hydroxyacyl-CoA dehydrogenase / enoyl-CoA hydratase / 3-hydroxybutyryl-CoA epimerase: BVC93_07700.

The pathway described above: Caprolactam degradation - Mycobacterium sp. MS1601
KEGG pathway myw00930
Class: Metabolism > Xenobiotics biodegradation and metabolism
